# Cyanoamino acid metabolism - Erythrobacter sp. BLCC-B19
KEGG pathway erq00460
Organism: Erythrobacter sp. BLCC-B19 (Prokaryotes > Bacteria > Alphaproteobacteria > Erythrobacter)
Genes are placed on KEGG's reference pathway by orthology. The organism may not use every step.
Only part of this genome's gene assignments is listed here.
Class: Metabolism > Metabolism of other amino acids

Reactions
alpha-Aminopropiononitrile => Alanine. alpha-Aminopropiononitrile + 2 H2O <=> Alanine + Ammonia (R03542, EC 3.5.5.1). Catalysed by nitrilase: PS060_12715.
gamma-Amino-gamma-cyanobutanoate => Glutamate. gamma-Amino-gamma-cyanobutanoate + 2 H2O <=> Glutamate + Ammonia (R01887, EC 3.5.5.1). Catalysed by nitrilase: PS060_12715.
L-Asparagine => L-Aspartate. L-Asparagine + H2O <=> L-Aspartate + Ammonia (R00485, EC 3.5.1.1). Catalysed by L-asparaginase: PS060_10605.
Glycine <=> L-Serine. 5,10-Methylenetetrahydrofolate + Glycine + H2O <=> Tetrahydrofolate + L-Serine (R00945, EC 2.1.2.1). Catalysed by glycine hydroxymethyltransferase: PS060_13525.
